AGORA2 Pseudomonas stutzeri NF13: Drug metabolism
Organism: Pseudomonas stutzeri NF13
6 reactions and 2 genes.
Reactions are grouped by the subsystem they have in other AGORA2 strains.

1. Chloramphenicol Microbiota nitroreduction (CAP_NR)
   Chloramphenicol + H+ + NADPH <=> H2O + NADP+ + Nitrosochloramphenicol  (cytoplasm)
   Genes: 1212548.4.3660.peg

2. Cytochrome Cbb3 oxidase (Ubiquinol), periplasmatic (CCOuqpp)
   4 H+ [cytoplasm] + 0.5 O2 [cytoplasm] + Ubiquinol-8 [cytoplasm] => H2O [cytoplasm] + 4 H+ [periplasm] + Ubiquinone-8 [cytoplasm]

3. Clonazepam Microbiota nitroreduction (CZP_NR)
   Clonazepam + 3 H+ + 3 NADPH <=> 7-Aminoclonazepam + 2 H2O + 3 NADP+  (cytoplasm)
   Genes: 1212548.4.3660.peg

4. Cytosine Deaminase (5-Fluorocytosine) (FCSND)
   5-Fluorocytosine + H2O + H+ => 5-Fluorouracil + Ammonium  (cytoplasm)
   Genes: 1212548.4.758.peg

5. Nitrazepam Microbiota nitroreduction (NZP_NR)
   3 H+ + 3 NADPH + Nitrazepam, Benzalin, Neozepam <=> 7-Amino Nitrozepam + 2 H2O + 3 NADP+  (cytoplasm)
   Genes: 1212548.4.3660.peg

6. NAD(P) transhydrogenase, periplasmatic (THD2pp), EC 1.6.1.1
   2 H+ [periplasm] + NADH [cytoplasm] + NADP+ [cytoplasm] => 2 H+ [cytoplasm] + NAD+ [cytoplasm] + NADPH [cytoplasm]

Genes: 1212548.4.3660.peg, 1212548.4.758.peg